One subsystem of AGORA2 Escherichia coli 5 0588, a genome-scale metabolic model of Escherichia coli 5 0588, version 2.01: 4 reactions and 6 genes.

1. Adenine Phosphoribosyltransferase, EC 2.4.2.7, 2.4.2.8
   Adenine + 5-Phospho-alpha-D-ribose 1-diphosphate → AMP + Diphosphate  (cytosol)
   Genes: EC50588_RS02470 or WP_000127356.1
   Rhea 16612; KEGG R00190; MetaNetX MNXR95482

2. Guanine Phosphoribosyltransferase, EC 2.4.2.22, 2.4.2.7, 2.4.2.8
   Guanine + 5-Phospho-alpha-D-ribose 1-diphosphate → GMP + Diphosphate  (cytosol)
   Genes: EC50588_RS04065 or EC50588_RS03390
   Rhea 25427; KEGG R01229; MetaNetX MNXR100409

3. Hypoxanthine Phosphoribosyltransferase (Hypoxanthine), EC 2.4.2.8
   Hypoxanthine + 5-Phospho-alpha-D-ribose 1-diphosphate → IMP + Diphosphate  (cytosol)
   Genes: EC50588_RS04065
   Rhea 17976; KEGG R01132; MetaNetX MNXR100752

4. uracil phosphoribosyltransferase, EC 2.4.2.9
   5-Phospho-alpha-D-ribose 1-diphosphate + uracil → Diphosphate + UMP  (cytosol)
   Genes: (WP_024174176.1 or EC50588_RS14065) and unknown gene
   KEGG R00966; MetaNetX MNXR105142

Genes: EC50588_RS02470, WP_000127356.1, EC50588_RS04065, EC50588_RS03390, WP_024174176.1, EC50588_RS14065

Subsystem: Nucleotide salvage pathway